Transport, extracellular in an organism or community that the file does not name
Subsystem of bin7.mdl (vicru93/Community-scale-metabolic-modelling-in-AD), a genome-scale metabolic model of an organism or community that the file does not name. It holds 8 reactions and 2 genes.
The model file names no subsystems; reactions are grouped by the subsystem or pathway that their identifiers have in BiGG, VMH, KEGG or MetaCyc, so a group may be only a fragment of its pathway.

- Phosphate [extracellular space] + 3 Na+ [extracellular space] -> Phosphate [cytosol] + 3 Na+ [cytosol]. phosphate transport in/out via three Na+ symporter (EC 2.A.58.-.-), encoded by bin7_SPAdes_re-assembly_contigs.fa_assembly.RAST.CDS.255 and bin7_SPAdes_re-assembly_contigs.fa_assembly.RAST.CDS.255_mRNA. MetaNetX MNXR102874.
- Pyruvate [extracellular space] + H+ [extracellular space] <-> Pyruvate [cytosol] + H+ [cytosol]. pyruvate reversible transport via proton symport, no gene assigned. MetaNetX MNXR103385.
- H2O [cytosol] + ATP [cytosol] + K+ [extracellular space] -> ADP [cytosol] + Phosphate [cytosol] + H+ [extracellular space] + K+ [cytosol]. H+/K+ gastric/non-gastric P-ATPase and ABC ATPase, no gene assigned.
- S-Adenosyl-L-methionine [extracellular space] + H+ [extracellular space] -> S-Adenosyl-L-methionine [cytosol] + H+ [cytosol]. S-adenosylmethionine permease SAM3, no gene assigned. MetaNetX MNXR95810.
- H+ [extracellular space] + Thiamin [extracellular space] -> Thiamin [cytosol] + H+ [cytosol]. Thiamine transporter, no gene assigned. MetaNetX MNXR138863.
- H+ [extracellular space] + 5-Aminolevulinate [extracellular space] -> H+ [cytosol] + 5-Aminolevulinate [cytosol]. GABA-specific permease, no gene assigned. MetaNetX MNXR95061.
- H+ [extracellular space] + D-Ribose [extracellular space] -> H+ [cytosol] + D-Ribose [cytosol]. ribose transport in via proton symporter, no gene assigned. MetaNetX MNXR104037.
- NADP [extracellular space] -> NADP [cytosol]. NADP transporter, no gene assigned. MetaNetX MNXR101896.